ecHuman-isozyme (HanhanXioyoge/ECOMAP): Reactions with no subsystem (part 28 of 103)
Organism: Homo sapiens
23914 reactions and 2328 genes.

6610. MAR05337_EXP_5, EC 2.5.1.-
   GSH + urocanate → S-[2-carboxy-1-(1H-imidazol-4-yl)ethyl]glutathione  (cytosol)
   Genes: TYW2

6611. (reversible), EC 2.5.1.-
   S-[2-carboxy-1-(1H-imidazol-4-yl)ethyl]glutathione → GSH + urocanate  (cytosol)
   Genes: TYW2

6612. MAR06723_EXP_1, EC 2.5.1.18
   3-hydroxykynurenine-O-beta-D-glucoside + GSH → glutathionyl-3-hydroxykynurenine glucoside + H2O  (cytosol)
   Genes: MGST1

6613. (reversible), EC 2.5.1.18
   glutathionyl-3-hydroxykynurenine glucoside + H2O → 3-hydroxykynurenine-O-beta-D-glucoside + GSH  (cytosol)
   Genes: MGST1

6614. MAR06723_EXP_10, EC 2.5.1.18
   3-hydroxykynurenine-O-beta-D-glucoside + GSH → glutathionyl-3-hydroxykynurenine glucoside + H2O  (cytosol)
   Genes: MGST3

6615. (reversible), EC 2.5.1.18
   glutathionyl-3-hydroxykynurenine glucoside + H2O → 3-hydroxykynurenine-O-beta-D-glucoside + GSH  (cytosol)
   Genes: MGST3

6616. MAR06723_EXP_11, EC 2.5.1.18
   3-hydroxykynurenine-O-beta-D-glucoside + GSH → glutathionyl-3-hydroxykynurenine glucoside + H2O  (cytosol)
   Genes: GSTO1

6617. (reversible), EC 2.5.1.18
   glutathionyl-3-hydroxykynurenine glucoside + H2O → 3-hydroxykynurenine-O-beta-D-glucoside + GSH  (cytosol)
   Genes: GSTO1

6618. MAR06723_EXP_12, EC 2.5.1.18
   3-hydroxykynurenine-O-beta-D-glucoside + GSH → glutathionyl-3-hydroxykynurenine glucoside + H2O  (cytosol)
   Genes: HPGDS

6619. (reversible), EC 2.5.1.18
   glutathionyl-3-hydroxykynurenine glucoside + H2O → 3-hydroxykynurenine-O-beta-D-glucoside + GSH  (cytosol)
   Genes: HPGDS

6620. MAR06723_EXP_13, EC 2.5.1.18
   3-hydroxykynurenine-O-beta-D-glucoside + GSH → glutathionyl-3-hydroxykynurenine glucoside + H2O  (cytosol)
   Genes: GSTM4

6621. (reversible), EC 2.5.1.18
   glutathionyl-3-hydroxykynurenine glucoside + H2O → 3-hydroxykynurenine-O-beta-D-glucoside + GSH  (cytosol)
   Genes: GSTM4

6622. MAR06723_EXP_14, EC 2.5.1.18
   3-hydroxykynurenine-O-beta-D-glucoside + GSH → glutathionyl-3-hydroxykynurenine glucoside + H2O  (cytosol)
   Genes: GSTA4

6623. (reversible), EC 2.5.1.18
   glutathionyl-3-hydroxykynurenine glucoside + H2O → 3-hydroxykynurenine-O-beta-D-glucoside + GSH  (cytosol)
   Genes: GSTA4

6624. MAR06723_EXP_15, EC 2.5.1.18
   3-hydroxykynurenine-O-beta-D-glucoside + GSH → glutathionyl-3-hydroxykynurenine glucoside + H2O  (cytosol)
   Genes: GSTA3

6625. (reversible), EC 2.5.1.18
   glutathionyl-3-hydroxykynurenine glucoside + H2O → 3-hydroxykynurenine-O-beta-D-glucoside + GSH  (cytosol)
   Genes: GSTA3

6626. MAR06723_EXP_16, EC 2.5.1.18
   3-hydroxykynurenine-O-beta-D-glucoside + GSH → glutathionyl-3-hydroxykynurenine glucoside + H2O  (cytosol)
   Genes: GSTA5

6627. (reversible), EC 2.5.1.18
   glutathionyl-3-hydroxykynurenine glucoside + H2O → 3-hydroxykynurenine-O-beta-D-glucoside + GSH  (cytosol)
   Genes: GSTA5

6628. MAR06723_EXP_17, EC 2.5.1.18
   3-hydroxykynurenine-O-beta-D-glucoside + GSH → glutathionyl-3-hydroxykynurenine glucoside + H2O  (cytosol)
   Genes: GSTK1

6629. (reversible), EC 2.5.1.18
   glutathionyl-3-hydroxykynurenine glucoside + H2O → 3-hydroxykynurenine-O-beta-D-glucoside + GSH  (cytosol)
   Genes: GSTK1

6630. MAR06723_EXP_18, EC 2.5.1.18
   3-hydroxykynurenine-O-beta-D-glucoside + GSH → glutathionyl-3-hydroxykynurenine glucoside + H2O  (cytosol)
   Genes: GSTM2

6631. (reversible), EC 2.5.1.18
   glutathionyl-3-hydroxykynurenine glucoside + H2O → 3-hydroxykynurenine-O-beta-D-glucoside + GSH  (cytosol)
   Genes: GSTM2

6632. MAR06723_EXP_19, EC 2.5.1.18
   3-hydroxykynurenine-O-beta-D-glucoside + GSH → glutathionyl-3-hydroxykynurenine glucoside + H2O  (cytosol)
   Genes: GSTA1

6633. (reversible), EC 2.5.1.18
   glutathionyl-3-hydroxykynurenine glucoside + H2O → 3-hydroxykynurenine-O-beta-D-glucoside + GSH  (cytosol)
   Genes: GSTA1

6634. MAR06723_EXP_2, EC 2.5.1.18
   3-hydroxykynurenine-O-beta-D-glucoside + GSH → glutathionyl-3-hydroxykynurenine glucoside + H2O  (cytosol)
   Genes: GSTO2

6635. (reversible), EC 2.5.1.18
   glutathionyl-3-hydroxykynurenine glucoside + H2O → 3-hydroxykynurenine-O-beta-D-glucoside + GSH  (cytosol)
   Genes: GSTO2

6636. MAR06723_EXP_20, EC 2.5.1.18
   3-hydroxykynurenine-O-beta-D-glucoside + GSH → glutathionyl-3-hydroxykynurenine glucoside + H2O  (cytosol)
   Genes: GSTA2

6637. (reversible), EC 2.5.1.18
   glutathionyl-3-hydroxykynurenine glucoside + H2O → 3-hydroxykynurenine-O-beta-D-glucoside + GSH  (cytosol)
   Genes: GSTA2

6638. MAR06723_EXP_3, EC 2.5.1.18
   3-hydroxykynurenine-O-beta-D-glucoside + GSH → glutathionyl-3-hydroxykynurenine glucoside + H2O  (cytosol)
   Genes: GSTP1

6639. (reversible), EC 2.5.1.18
   glutathionyl-3-hydroxykynurenine glucoside + H2O → 3-hydroxykynurenine-O-beta-D-glucoside + GSH  (cytosol)
   Genes: GSTP1

6640. MAR06723_EXP_4, EC 2.5.1.18
   3-hydroxykynurenine-O-beta-D-glucoside + GSH → glutathionyl-3-hydroxykynurenine glucoside + H2O  (cytosol)
   Genes: MGST2

6641. (reversible), EC 2.5.1.18
   glutathionyl-3-hydroxykynurenine glucoside + H2O → 3-hydroxykynurenine-O-beta-D-glucoside + GSH  (cytosol)
   Genes: MGST2

6642. MAR06723_EXP_5, EC 2.5.1.18
   3-hydroxykynurenine-O-beta-D-glucoside + GSH → glutathionyl-3-hydroxykynurenine glucoside + H2O  (cytosol)
   Genes: GSTZ1

6643. (reversible), EC 2.5.1.18
   glutathionyl-3-hydroxykynurenine glucoside + H2O → 3-hydroxykynurenine-O-beta-D-glucoside + GSH  (cytosol)
   Genes: GSTZ1

6644. MAR06723_EXP_6, EC 2.5.1.18
   3-hydroxykynurenine-O-beta-D-glucoside + GSH → glutathionyl-3-hydroxykynurenine glucoside + H2O  (cytosol)
   Genes: GSTT2B

6645. (reversible), EC 2.5.1.18
   glutathionyl-3-hydroxykynurenine glucoside + H2O → 3-hydroxykynurenine-O-beta-D-glucoside + GSH  (cytosol)
   Genes: GSTT2B

6646. MAR06723_EXP_7, EC 2.5.1.18
   3-hydroxykynurenine-O-beta-D-glucoside + GSH → glutathionyl-3-hydroxykynurenine glucoside + H2O  (cytosol)
   Genes: GSTM1

6647. (reversible), EC 2.5.1.18
   glutathionyl-3-hydroxykynurenine glucoside + H2O → 3-hydroxykynurenine-O-beta-D-glucoside + GSH  (cytosol)
   Genes: GSTM1

6648. MAR06723_EXP_8, EC 2.5.1.18
   3-hydroxykynurenine-O-beta-D-glucoside + GSH → glutathionyl-3-hydroxykynurenine glucoside + H2O  (cytosol)
   Genes: GSTM5

6649. (reversible), EC 2.5.1.18
   glutathionyl-3-hydroxykynurenine glucoside + H2O → 3-hydroxykynurenine-O-beta-D-glucoside + GSH  (cytosol)
   Genes: GSTM5

6650. MAR06723_EXP_9, EC 2.5.1.18
   3-hydroxykynurenine-O-beta-D-glucoside + GSH → glutathionyl-3-hydroxykynurenine glucoside + H2O  (cytosol)
   Genes: GSTM3

6651. (reversible), EC 2.5.1.18
   glutathionyl-3-hydroxykynurenine glucoside + H2O → 3-hydroxykynurenine-O-beta-D-glucoside + GSH  (cytosol)
   Genes: GSTM3

6652. (reversible), EC 2.5.1.18
   adrenochrome + GSH → 5-S-glutathionyl-adrenochrome hydroquinone  (cytosol)
   Genes: MGST1

6653. MAR06820_EXP_1, EC 2.5.1.18
   5-S-glutathionyl-adrenochrome hydroquinone → adrenochrome + GSH  (cytosol)
   Genes: MGST1

6654. (reversible), EC 1.6.5.5
   adrenochrome + NADPH → adrenochrome-O-semiquinone + H+ + NADP+  (cytosol)
   Genes: CRYZ

6655. MAR06819, EC 1.6.5.5
   adrenochrome-O-semiquinone + H+ + NADP+ → adrenochrome + NADPH  (cytosol)
   Genes: CRYZ

6656. (reversible), EC 2.5.1.18
   adrenochrome + GSH → 5-S-glutathionyl-adrenochrome hydroquinone  (cytosol)
   Genes: MGST3

6657. MAR06820_EXP_10, EC 2.5.1.18
   5-S-glutathionyl-adrenochrome hydroquinone → adrenochrome + GSH  (cytosol)
   Genes: MGST3

6658. (reversible), EC 2.5.1.18
   adrenochrome + GSH → 5-S-glutathionyl-adrenochrome hydroquinone  (cytosol)
   Genes: GSTO1

6659. MAR06820_EXP_11, EC 2.5.1.18
   5-S-glutathionyl-adrenochrome hydroquinone → adrenochrome + GSH  (cytosol)
   Genes: GSTO1

6660. (reversible), EC 2.5.1.18
   adrenochrome + GSH → 5-S-glutathionyl-adrenochrome hydroquinone  (cytosol)
   Genes: HPGDS

6661. MAR06820_EXP_12, EC 2.5.1.18
   5-S-glutathionyl-adrenochrome hydroquinone → adrenochrome + GSH  (cytosol)
   Genes: HPGDS

6662. (reversible), EC 2.5.1.18
   adrenochrome + GSH → 5-S-glutathionyl-adrenochrome hydroquinone  (cytosol)
   Genes: GSTM4

6663. MAR06820_EXP_13, EC 2.5.1.18
   5-S-glutathionyl-adrenochrome hydroquinone → adrenochrome + GSH  (cytosol)
   Genes: GSTM4

6664. (reversible), EC 2.5.1.18
   adrenochrome + GSH → 5-S-glutathionyl-adrenochrome hydroquinone  (cytosol)
   Genes: GSTA4

6665. MAR06820_EXP_14, EC 2.5.1.18
   5-S-glutathionyl-adrenochrome hydroquinone → adrenochrome + GSH  (cytosol)
   Genes: GSTA4

6666. (reversible), EC 2.5.1.18
   adrenochrome + GSH → 5-S-glutathionyl-adrenochrome hydroquinone  (cytosol)
   Genes: GSTA3

6667. MAR06820_EXP_15, EC 2.5.1.18
   5-S-glutathionyl-adrenochrome hydroquinone → adrenochrome + GSH  (cytosol)
   Genes: GSTA3

6668. (reversible), EC 2.5.1.18
   adrenochrome + GSH → 5-S-glutathionyl-adrenochrome hydroquinone  (cytosol)
   Genes: GSTA5

6669. MAR06820_EXP_16, EC 2.5.1.18
   5-S-glutathionyl-adrenochrome hydroquinone → adrenochrome + GSH  (cytosol)
   Genes: GSTA5

6670. (reversible), EC 2.5.1.18
   adrenochrome + GSH → 5-S-glutathionyl-adrenochrome hydroquinone  (cytosol)
   Genes: GSTK1

6671. MAR06820_EXP_17, EC 2.5.1.18
   5-S-glutathionyl-adrenochrome hydroquinone → adrenochrome + GSH  (cytosol)
   Genes: GSTK1

6672. (reversible), EC 2.5.1.18
   adrenochrome + GSH → 5-S-glutathionyl-adrenochrome hydroquinone  (cytosol)
   Genes: GSTM2

6673. MAR06820_EXP_18, EC 2.5.1.18
   5-S-glutathionyl-adrenochrome hydroquinone → adrenochrome + GSH  (cytosol)
   Genes: GSTM2

6674. (reversible), EC 2.5.1.18
   adrenochrome + GSH → 5-S-glutathionyl-adrenochrome hydroquinone  (cytosol)
   Genes: GSTA1

6675. MAR06820_EXP_19, EC 2.5.1.18
   5-S-glutathionyl-adrenochrome hydroquinone → adrenochrome + GSH  (cytosol)
   Genes: GSTA1

6676. (reversible), EC 2.5.1.18
   adrenochrome + GSH → 5-S-glutathionyl-adrenochrome hydroquinone  (cytosol)
   Genes: GSTO2

6677. MAR06820_EXP_2, EC 2.5.1.18
   5-S-glutathionyl-adrenochrome hydroquinone → adrenochrome + GSH  (cytosol)
   Genes: GSTO2

6678. (reversible), EC 2.5.1.18
   adrenochrome + GSH → 5-S-glutathionyl-adrenochrome hydroquinone  (cytosol)
   Genes: GSTA2

6679. MAR06820_EXP_20, EC 2.5.1.18
   5-S-glutathionyl-adrenochrome hydroquinone → adrenochrome + GSH  (cytosol)
   Genes: GSTA2

6680. (reversible), EC 2.5.1.18
   adrenochrome + GSH → 5-S-glutathionyl-adrenochrome hydroquinone  (cytosol)
   Genes: GSTP1

6681. MAR06820_EXP_3, EC 2.5.1.18
   5-S-glutathionyl-adrenochrome hydroquinone → adrenochrome + GSH  (cytosol)
   Genes: GSTP1

6682. (reversible), EC 2.5.1.18
   adrenochrome + GSH → 5-S-glutathionyl-adrenochrome hydroquinone  (cytosol)
   Genes: MGST2

6683. MAR06820_EXP_4, EC 2.5.1.18
   5-S-glutathionyl-adrenochrome hydroquinone → adrenochrome + GSH  (cytosol)
   Genes: MGST2

6684. (reversible), EC 2.5.1.18
   adrenochrome + GSH → 5-S-glutathionyl-adrenochrome hydroquinone  (cytosol)
   Genes: GSTZ1

6685. MAR06820_EXP_5, EC 2.5.1.18
   5-S-glutathionyl-adrenochrome hydroquinone → adrenochrome + GSH  (cytosol)
   Genes: GSTZ1

6686. (reversible), EC 2.5.1.18
   adrenochrome + GSH → 5-S-glutathionyl-adrenochrome hydroquinone  (cytosol)
   Genes: GSTT2B

6687. MAR06820_EXP_6, EC 2.5.1.18
   5-S-glutathionyl-adrenochrome hydroquinone → adrenochrome + GSH  (cytosol)
   Genes: GSTT2B

6688. (reversible), EC 2.5.1.18
   adrenochrome + GSH → 5-S-glutathionyl-adrenochrome hydroquinone  (cytosol)
   Genes: GSTM1

6689. MAR06820_EXP_7, EC 2.5.1.18
   5-S-glutathionyl-adrenochrome hydroquinone → adrenochrome + GSH  (cytosol)
   Genes: GSTM1

6690. (reversible), EC 2.5.1.18
   adrenochrome + GSH → 5-S-glutathionyl-adrenochrome hydroquinone  (cytosol)
   Genes: GSTM5

6691. MAR06820_EXP_8, EC 2.5.1.18
   5-S-glutathionyl-adrenochrome hydroquinone → adrenochrome + GSH  (cytosol)
   Genes: GSTM5

6692. (reversible), EC 2.5.1.18
   adrenochrome + GSH → 5-S-glutathionyl-adrenochrome hydroquinone  (cytosol)
   Genes: GSTM3

6693. MAR06820_EXP_9, EC 2.5.1.18
   5-S-glutathionyl-adrenochrome hydroquinone → adrenochrome + GSH  (cytosol)
   Genes: GSTM3

6694. (reversible), EC 2.5.1.18
   GSH + noradrenochrome → 5-S-glutathionyl-noradrenochrome hydroquinone  (cytosol)
   Genes: MGST1

6695. MAR06824_EXP_1, EC 2.5.1.18
   5-S-glutathionyl-noradrenochrome hydroquinone → GSH + noradrenochrome  (cytosol)
   Genes: MGST1

6696. (reversible), EC 2.5.1.18
   GSH + noradrenochrome → 5-S-glutathionyl-noradrenochrome hydroquinone  (cytosol)
   Genes: MGST3

6697. MAR06824_EXP_10, EC 2.5.1.18
   5-S-glutathionyl-noradrenochrome hydroquinone → GSH + noradrenochrome  (cytosol)
   Genes: MGST3

6698. (reversible), EC 2.5.1.18
   GSH + noradrenochrome → 5-S-glutathionyl-noradrenochrome hydroquinone  (cytosol)
   Genes: GSTO1

6699. MAR06824_EXP_11, EC 2.5.1.18
   5-S-glutathionyl-noradrenochrome hydroquinone → GSH + noradrenochrome  (cytosol)
   Genes: GSTO1

6700. (reversible), EC 2.5.1.18
   GSH + noradrenochrome → 5-S-glutathionyl-noradrenochrome hydroquinone  (cytosol)
   Genes: HPGDS

6701. MAR06824_EXP_12, EC 2.5.1.18
   5-S-glutathionyl-noradrenochrome hydroquinone → GSH + noradrenochrome  (cytosol)
   Genes: HPGDS

6702. (reversible), EC 2.5.1.18
   GSH + noradrenochrome → 5-S-glutathionyl-noradrenochrome hydroquinone  (cytosol)
   Genes: GSTM4

6703. MAR06824_EXP_13, EC 2.5.1.18
   5-S-glutathionyl-noradrenochrome hydroquinone → GSH + noradrenochrome  (cytosol)
   Genes: GSTM4

6704. (reversible), EC 2.5.1.18
   GSH + noradrenochrome → 5-S-glutathionyl-noradrenochrome hydroquinone  (cytosol)
   Genes: GSTA4

6705. MAR06824_EXP_14, EC 2.5.1.18
   5-S-glutathionyl-noradrenochrome hydroquinone → GSH + noradrenochrome  (cytosol)
   Genes: GSTA4

6706. (reversible), EC 2.5.1.18
   GSH + noradrenochrome → 5-S-glutathionyl-noradrenochrome hydroquinone  (cytosol)
   Genes: GSTA3

6707. MAR06824_EXP_15, EC 2.5.1.18
   5-S-glutathionyl-noradrenochrome hydroquinone → GSH + noradrenochrome  (cytosol)
   Genes: GSTA3

6708. (reversible), EC 2.5.1.18
   GSH + noradrenochrome → 5-S-glutathionyl-noradrenochrome hydroquinone  (cytosol)
   Genes: GSTA5

6709. MAR06824_EXP_16, EC 2.5.1.18
   5-S-glutathionyl-noradrenochrome hydroquinone → GSH + noradrenochrome  (cytosol)
   Genes: GSTA5

6710. (reversible), EC 2.5.1.18
   GSH + noradrenochrome → 5-S-glutathionyl-noradrenochrome hydroquinone  (cytosol)
   Genes: GSTK1

6711. MAR06824_EXP_17, EC 2.5.1.18
   5-S-glutathionyl-noradrenochrome hydroquinone → GSH + noradrenochrome  (cytosol)
   Genes: GSTK1

6712. (reversible), EC 2.5.1.18
   GSH + noradrenochrome → 5-S-glutathionyl-noradrenochrome hydroquinone  (cytosol)
   Genes: GSTM2

6713. MAR06824_EXP_18, EC 2.5.1.18
   5-S-glutathionyl-noradrenochrome hydroquinone → GSH + noradrenochrome  (cytosol)
   Genes: GSTM2

6714. (reversible), EC 2.5.1.18
   GSH + noradrenochrome → 5-S-glutathionyl-noradrenochrome hydroquinone  (cytosol)
   Genes: GSTA1

6715. MAR06824_EXP_19, EC 2.5.1.18
   5-S-glutathionyl-noradrenochrome hydroquinone → GSH + noradrenochrome  (cytosol)
   Genes: GSTA1

6716. (reversible), EC 2.5.1.18
   GSH + noradrenochrome → 5-S-glutathionyl-noradrenochrome hydroquinone  (cytosol)
   Genes: GSTO2

6717. MAR06824_EXP_2, EC 2.5.1.18
   5-S-glutathionyl-noradrenochrome hydroquinone → GSH + noradrenochrome  (cytosol)
   Genes: GSTO2

6718. (reversible), EC 2.5.1.18
   GSH + noradrenochrome → 5-S-glutathionyl-noradrenochrome hydroquinone  (cytosol)
   Genes: GSTA2

6719. MAR06824_EXP_20, EC 2.5.1.18
   5-S-glutathionyl-noradrenochrome hydroquinone → GSH + noradrenochrome  (cytosol)
   Genes: GSTA2

6720. (reversible), EC 2.5.1.18
   GSH + noradrenochrome → 5-S-glutathionyl-noradrenochrome hydroquinone  (cytosol)
   Genes: GSTP1

6721. MAR06824_EXP_3, EC 2.5.1.18
   5-S-glutathionyl-noradrenochrome hydroquinone → GSH + noradrenochrome  (cytosol)
   Genes: GSTP1

6722. (reversible), EC 2.5.1.18
   GSH + noradrenochrome → 5-S-glutathionyl-noradrenochrome hydroquinone  (cytosol)
   Genes: MGST2

6723. MAR06824_EXP_4, EC 2.5.1.18
   5-S-glutathionyl-noradrenochrome hydroquinone → GSH + noradrenochrome  (cytosol)
   Genes: MGST2

6724. (reversible), EC 2.5.1.18
   GSH + noradrenochrome → 5-S-glutathionyl-noradrenochrome hydroquinone  (cytosol)
   Genes: GSTZ1

6725. MAR06824_EXP_5, EC 2.5.1.18
   5-S-glutathionyl-noradrenochrome hydroquinone → GSH + noradrenochrome  (cytosol)
   Genes: GSTZ1

6726. (reversible), EC 2.5.1.18
   GSH + noradrenochrome → 5-S-glutathionyl-noradrenochrome hydroquinone  (cytosol)
   Genes: GSTT2B

6727. MAR06824_EXP_6, EC 2.5.1.18
   5-S-glutathionyl-noradrenochrome hydroquinone → GSH + noradrenochrome  (cytosol)
   Genes: GSTT2B

6728. (reversible), EC 2.5.1.18
   GSH + noradrenochrome → 5-S-glutathionyl-noradrenochrome hydroquinone  (cytosol)
   Genes: GSTM1

6729. MAR06824_EXP_7, EC 2.5.1.18
   5-S-glutathionyl-noradrenochrome hydroquinone → GSH + noradrenochrome  (cytosol)
   Genes: GSTM1

6730. (reversible), EC 2.5.1.18
   GSH + noradrenochrome → 5-S-glutathionyl-noradrenochrome hydroquinone  (cytosol)
   Genes: GSTM5

6731. MAR06824_EXP_8, EC 2.5.1.18
   5-S-glutathionyl-noradrenochrome hydroquinone → GSH + noradrenochrome  (cytosol)
   Genes: GSTM5

6732. (reversible), EC 2.5.1.18
   GSH + noradrenochrome → 5-S-glutathionyl-noradrenochrome hydroquinone  (cytosol)
   Genes: GSTM3

6733. MAR06824_EXP_9, EC 2.5.1.18
   5-S-glutathionyl-noradrenochrome hydroquinone → GSH + noradrenochrome  (cytosol)
   Genes: GSTM3

6734. (reversible), EC 2.5.1.18
   GSH + L-dopaquinone → 5-S-glutathionyl-L-dopa  (cytosol)
   Genes: MGST1

6735. MAR06883_EXP_1, EC 2.5.1.18
   5-S-glutathionyl-L-dopa → GSH + L-dopaquinone  (cytosol)
   Genes: MGST1

6736. (reversible), EC 2.5.1.18
   GSH + L-dopaquinone → 5-S-glutathionyl-L-dopa  (cytosol)
   Genes: MGST3

6737. MAR06883_EXP_10, EC 2.5.1.18
   5-S-glutathionyl-L-dopa → GSH + L-dopaquinone  (cytosol)
   Genes: MGST3

6738. (reversible), EC 2.5.1.18
   GSH + L-dopaquinone → 5-S-glutathionyl-L-dopa  (cytosol)
   Genes: GSTO1

6739. MAR06883_EXP_11, EC 2.5.1.18
   5-S-glutathionyl-L-dopa → GSH + L-dopaquinone  (cytosol)
   Genes: GSTO1

6740. (reversible), EC 2.5.1.18
   GSH + L-dopaquinone → 5-S-glutathionyl-L-dopa  (cytosol)
   Genes: HPGDS

6741. MAR06883_EXP_12, EC 2.5.1.18
   5-S-glutathionyl-L-dopa → GSH + L-dopaquinone  (cytosol)
   Genes: HPGDS

6742. (reversible), EC 2.5.1.18
   GSH + L-dopaquinone → 5-S-glutathionyl-L-dopa  (cytosol)
   Genes: GSTM4

6743. MAR06883_EXP_13, EC 2.5.1.18
   5-S-glutathionyl-L-dopa → GSH + L-dopaquinone  (cytosol)
   Genes: GSTM4

6744. (reversible), EC 2.5.1.18
   GSH + L-dopaquinone → 5-S-glutathionyl-L-dopa  (cytosol)
   Genes: GSTA4

6745. MAR06883_EXP_14, EC 2.5.1.18
   5-S-glutathionyl-L-dopa → GSH + L-dopaquinone  (cytosol)
   Genes: GSTA4

6746. (reversible), EC 2.5.1.18
   GSH + L-dopaquinone → 5-S-glutathionyl-L-dopa  (cytosol)
   Genes: GSTA3

6747. MAR06883_EXP_15, EC 2.5.1.18
   5-S-glutathionyl-L-dopa → GSH + L-dopaquinone  (cytosol)
   Genes: GSTA3

6748. (reversible), EC 2.5.1.18
   GSH + L-dopaquinone → 5-S-glutathionyl-L-dopa  (cytosol)
   Genes: GSTA5

6749. MAR06883_EXP_16, EC 2.5.1.18
   5-S-glutathionyl-L-dopa → GSH + L-dopaquinone  (cytosol)
   Genes: GSTA5

6750. (reversible), EC 2.5.1.18
   GSH + L-dopaquinone → 5-S-glutathionyl-L-dopa  (cytosol)
   Genes: GSTK1

6751. MAR06883_EXP_17, EC 2.5.1.18
   5-S-glutathionyl-L-dopa → GSH + L-dopaquinone  (cytosol)
   Genes: GSTK1

6752. (reversible), EC 2.5.1.18
   GSH + L-dopaquinone → 5-S-glutathionyl-L-dopa  (cytosol)
   Genes: GSTM2

6753. MAR06883_EXP_18, EC 2.5.1.18
   5-S-glutathionyl-L-dopa → GSH + L-dopaquinone  (cytosol)
   Genes: GSTM2

6754. (reversible), EC 2.5.1.18
   GSH + L-dopaquinone → 5-S-glutathionyl-L-dopa  (cytosol)
   Genes: GSTA1

6755. MAR06883_EXP_19, EC 2.5.1.18
   5-S-glutathionyl-L-dopa → GSH + L-dopaquinone  (cytosol)
   Genes: GSTA1

6756. (reversible), EC 2.5.1.18
   GSH + L-dopaquinone → 5-S-glutathionyl-L-dopa  (cytosol)
   Genes: GSTO2

6757. MAR06883_EXP_2, EC 2.5.1.18
   5-S-glutathionyl-L-dopa → GSH + L-dopaquinone  (cytosol)
   Genes: GSTO2

6758. (reversible), EC 2.5.1.18
   GSH + L-dopaquinone → 5-S-glutathionyl-L-dopa  (cytosol)
   Genes: GSTA2

6759. MAR06883_EXP_20, EC 2.5.1.18
   5-S-glutathionyl-L-dopa → GSH + L-dopaquinone  (cytosol)
   Genes: GSTA2

6760. (reversible), EC 2.5.1.18
   GSH + L-dopaquinone → 5-S-glutathionyl-L-dopa  (cytosol)
   Genes: GSTP1

6761. MAR06883_EXP_3, EC 2.5.1.18
   5-S-glutathionyl-L-dopa → GSH + L-dopaquinone  (cytosol)
   Genes: GSTP1

6762. (reversible), EC 2.5.1.18
   GSH + L-dopaquinone → 5-S-glutathionyl-L-dopa  (cytosol)
   Genes: MGST2

6763. MAR06883_EXP_4, EC 2.5.1.18
   5-S-glutathionyl-L-dopa → GSH + L-dopaquinone  (cytosol)
   Genes: MGST2

6764. (reversible), EC 2.5.1.18
   GSH + L-dopaquinone → 5-S-glutathionyl-L-dopa  (cytosol)
   Genes: GSTZ1

6765. MAR06883_EXP_5, EC 2.5.1.18
   5-S-glutathionyl-L-dopa → GSH + L-dopaquinone  (cytosol)
   Genes: GSTZ1

6766. (reversible), EC 2.5.1.18
   GSH + L-dopaquinone → 5-S-glutathionyl-L-dopa  (cytosol)
   Genes: GSTT2B

6767. MAR06883_EXP_6, EC 2.5.1.18
   5-S-glutathionyl-L-dopa → GSH + L-dopaquinone  (cytosol)
   Genes: GSTT2B

6768. (reversible), EC 2.5.1.18
   GSH + L-dopaquinone → 5-S-glutathionyl-L-dopa  (cytosol)
   Genes: GSTM1

6769. MAR06883_EXP_7, EC 2.5.1.18
   5-S-glutathionyl-L-dopa → GSH + L-dopaquinone  (cytosol)
   Genes: GSTM1

6770. (reversible), EC 2.5.1.18
   GSH + L-dopaquinone → 5-S-glutathionyl-L-dopa  (cytosol)
   Genes: GSTM5

6771. MAR06883_EXP_8, EC 2.5.1.18
   5-S-glutathionyl-L-dopa → GSH + L-dopaquinone  (cytosol)
   Genes: GSTM5

6772. (reversible), EC 2.5.1.18
   GSH + L-dopaquinone → 5-S-glutathionyl-L-dopa  (cytosol)
   Genes: GSTM3

6773. MAR06883_EXP_9, EC 2.5.1.18
   5-S-glutathionyl-L-dopa → GSH + L-dopaquinone  (cytosol)
   Genes: GSTM3

6774. (reversible), EC 2.5.1.18
   GSH + L-dopachrome → 5-S-glutathionyl-dopachrome hydroquinone  (cytosol)
   Genes: MGST1

6775. MAR06886_EXP_1, EC 2.5.1.18
   5-S-glutathionyl-dopachrome hydroquinone → GSH + L-dopachrome  (cytosol)
   Genes: MGST1

6776. (reversible), EC 2.5.1.18
   GSH + L-dopachrome → 5-S-glutathionyl-dopachrome hydroquinone  (cytosol)
   Genes: MGST3

6777. MAR06886_EXP_10, EC 2.5.1.18
   5-S-glutathionyl-dopachrome hydroquinone → GSH + L-dopachrome  (cytosol)
   Genes: MGST3

6778. (reversible), EC 2.5.1.18
   GSH + L-dopachrome → 5-S-glutathionyl-dopachrome hydroquinone  (cytosol)
   Genes: GSTO1

6779. MAR06886_EXP_11, EC 2.5.1.18
   5-S-glutathionyl-dopachrome hydroquinone → GSH + L-dopachrome  (cytosol)
   Genes: GSTO1

6780. (reversible), EC 2.5.1.18
   GSH + L-dopachrome → 5-S-glutathionyl-dopachrome hydroquinone  (cytosol)
   Genes: HPGDS

6781. MAR06886_EXP_12, EC 2.5.1.18
   5-S-glutathionyl-dopachrome hydroquinone → GSH + L-dopachrome  (cytosol)
   Genes: HPGDS

6782. (reversible), EC 2.5.1.18
   GSH + L-dopachrome → 5-S-glutathionyl-dopachrome hydroquinone  (cytosol)
   Genes: GSTM4

6783. MAR06886_EXP_13, EC 2.5.1.18
   5-S-glutathionyl-dopachrome hydroquinone → GSH + L-dopachrome  (cytosol)
   Genes: GSTM4

6784. (reversible), EC 2.5.1.18
   GSH + L-dopachrome → 5-S-glutathionyl-dopachrome hydroquinone  (cytosol)
   Genes: GSTA4

6785. MAR06886_EXP_14, EC 2.5.1.18
   5-S-glutathionyl-dopachrome hydroquinone → GSH + L-dopachrome  (cytosol)
   Genes: GSTA4

6786. (reversible), EC 2.5.1.18
   GSH + L-dopachrome → 5-S-glutathionyl-dopachrome hydroquinone  (cytosol)
   Genes: GSTA3

6787. MAR06886_EXP_15, EC 2.5.1.18
   5-S-glutathionyl-dopachrome hydroquinone → GSH + L-dopachrome  (cytosol)
   Genes: GSTA3

6788. (reversible), EC 2.5.1.18
   GSH + L-dopachrome → 5-S-glutathionyl-dopachrome hydroquinone  (cytosol)
   Genes: GSTA5

6789. MAR06886_EXP_16, EC 2.5.1.18
   5-S-glutathionyl-dopachrome hydroquinone → GSH + L-dopachrome  (cytosol)
   Genes: GSTA5

6790. (reversible), EC 2.5.1.18
   GSH + L-dopachrome → 5-S-glutathionyl-dopachrome hydroquinone  (cytosol)
   Genes: GSTK1

6791. MAR06886_EXP_17, EC 2.5.1.18
   5-S-glutathionyl-dopachrome hydroquinone → GSH + L-dopachrome  (cytosol)
   Genes: GSTK1

6792. (reversible), EC 2.5.1.18
   GSH + L-dopachrome → 5-S-glutathionyl-dopachrome hydroquinone  (cytosol)
   Genes: GSTM2

6793. MAR06886_EXP_18, EC 2.5.1.18
   5-S-glutathionyl-dopachrome hydroquinone → GSH + L-dopachrome  (cytosol)
   Genes: GSTM2

6794. (reversible), EC 2.5.1.18
   GSH + L-dopachrome → 5-S-glutathionyl-dopachrome hydroquinone  (cytosol)
   Genes: GSTA1

6795. MAR06886_EXP_19, EC 2.5.1.18
   5-S-glutathionyl-dopachrome hydroquinone → GSH + L-dopachrome  (cytosol)
   Genes: GSTA1

6796. (reversible), EC 2.5.1.18
   GSH + L-dopachrome → 5-S-glutathionyl-dopachrome hydroquinone  (cytosol)
   Genes: GSTO2

6797. MAR06886_EXP_2, EC 2.5.1.18
   5-S-glutathionyl-dopachrome hydroquinone → GSH + L-dopachrome  (cytosol)
   Genes: GSTO2

6798. (reversible), EC 2.5.1.18
   GSH + L-dopachrome → 5-S-glutathionyl-dopachrome hydroquinone  (cytosol)
   Genes: GSTA2

6799. MAR06886_EXP_20, EC 2.5.1.18
   5-S-glutathionyl-dopachrome hydroquinone → GSH + L-dopachrome  (cytosol)
   Genes: GSTA2

6800. (reversible), EC 2.5.1.18
   GSH + L-dopachrome → 5-S-glutathionyl-dopachrome hydroquinone  (cytosol)
   Genes: GSTP1

6801. MAR06886_EXP_3, EC 2.5.1.18
   5-S-glutathionyl-dopachrome hydroquinone → GSH + L-dopachrome  (cytosol)
   Genes: GSTP1

6802. (reversible), EC 2.5.1.18
   GSH + L-dopachrome → 5-S-glutathionyl-dopachrome hydroquinone  (cytosol)
   Genes: MGST2

6803. MAR06886_EXP_4, EC 2.5.1.18
   5-S-glutathionyl-dopachrome hydroquinone → GSH + L-dopachrome  (cytosol)
   Genes: MGST2

6804. (reversible), EC 2.5.1.18
   GSH + L-dopachrome → 5-S-glutathionyl-dopachrome hydroquinone  (cytosol)
   Genes: GSTZ1

6805. MAR06886_EXP_5, EC 2.5.1.18
   5-S-glutathionyl-dopachrome hydroquinone → GSH + L-dopachrome  (cytosol)
   Genes: GSTZ1

6806. (reversible), EC 2.5.1.18
   GSH + L-dopachrome → 5-S-glutathionyl-dopachrome hydroquinone  (cytosol)
   Genes: GSTT2B

6807. MAR06886_EXP_6, EC 2.5.1.18
   5-S-glutathionyl-dopachrome hydroquinone → GSH + L-dopachrome  (cytosol)
   Genes: GSTT2B

6808. (reversible), EC 2.5.1.18
   GSH + L-dopachrome → 5-S-glutathionyl-dopachrome hydroquinone  (cytosol)
   Genes: GSTM1

6809. MAR06886_EXP_7, EC 2.5.1.18
   5-S-glutathionyl-dopachrome hydroquinone → GSH + L-dopachrome  (cytosol)
   Genes: GSTM1

6810. (reversible), EC 2.5.1.18
   GSH + L-dopachrome → 5-S-glutathionyl-dopachrome hydroquinone  (cytosol)
   Genes: GSTM5

6811. MAR06886_EXP_8, EC 2.5.1.18
   5-S-glutathionyl-dopachrome hydroquinone → GSH + L-dopachrome  (cytosol)
   Genes: GSTM5

6812. (reversible), EC 2.5.1.18
   GSH + L-dopachrome → 5-S-glutathionyl-dopachrome hydroquinone  (cytosol)
   Genes: GSTM3

6813. MAR06886_EXP_9, EC 2.5.1.18
   5-S-glutathionyl-dopachrome hydroquinone → GSH + L-dopachrome  (cytosol)
   Genes: GSTM3

6814. MAR06972, EC 2.3.2.4
   5-oxoproline + GSH → gamma-glutamylglutathione  (cytosol)
   Genes: GGCT

6815. (reversible), EC 2.3.2.4
   gamma-glutamylglutathione → 5-oxoproline + GSH  (cytosol)
   Genes: GGCT

6816. 5-oxo-L-proline amidohydrolase (ATP-hydrolysing), EC 3.5.2.9
   5-oxoproline + ATP + 2 H2O → ADP + glutamate + H+ + Pi  (cytosol)
   Genes: OPLAH

6817. MAR06971, EC 2.3.2.4
   (S)-2-aminobutanoate + 5-oxoproline → gamma-L-glutamyl-L-alpha-aminobutyrate  (cytosol)
   Genes: GGCT

6818. (reversible), EC 2.3.2.4
   gamma-L-glutamyl-L-alpha-aminobutyrate → (S)-2-aminobutanoate + 5-oxoproline  (cytosol)
   Genes: GGCT

6819. 4,5-dihydro-4-hydroxy-5-S-glutathionyl-benzo[a]pyrene glutathione-lyase (epoxide-forming) (reversible), EC 2.5.1.18
   benzo[a]pyrene-4,5-oxide + GSH + H+ → 4,5-dihydro-4-hydroxy-5-S-glutathionyl-benzo[a]pyrene  (cytosol)
   Genes: MGST1

6820. MAR00035
   (1aalpha,2beta,3alpha,11calpha)-1a,2,3,11c-tetrahydro-6,11-dimethylbenzo[6,7]phenanthro[3,4-b]oxirene-2,3-diol [cytosol] + (1R)-hydroxy-(2R)-glutathionyl-1,2-dihydronaphthalene [cytosol] + (1S)-hydroxy-(2S)-glutathionyl-1,2-dihydronaphthalene [cytosol] + 1,2-dihydroxy-3,4-epoxy-1,2,3,4-tetrahydronaphthalene [cytosol] + 1,2-naphthoquinone [cytosol] + 1,4-naphthoquinone [cytosol] + 1-naphthylamine [cytosol] + 1-nitro-5,6-dihydroxy-dihydronaphthalene [cytosol] + 1-nitro-5-glutathionyl-6-hydroxy-5,6-dihydronaphthalene [cytosol] + 1-nitro-5-hydroxy-6-glutathionyl-5,6-dihydronaphthalene [cytosol] + 1-nitro-7-glutathionyl-8-hydroxy-7,8-dihydronaphthalene [cytosol] + 1-nitro-7-hydroxy-8-glutathionyl-7,8-dihydronaphthalene [cytosol] + 2,2-dichloro-1,1-ethanediol [cytosol] + 2,3-dihydro-2-S-glutathionyl-3-hydroxy bromobenzene [cytosol] + 2-bromophenol [cytosol] + 3,4-dihydro-3-hydroxy-4-S-glutathionyl bromobenzene [cytosol] + 3-succinoylpyridine [cytosol] + 4-(methylnitrosamino)-1-(1-oxido-3-pyridinyl)-1-butanone [cytosol] + 4-(methylnitrosamino)-1-(3-pyridyl)-1-butanol glucuronide [cytosol] + 4-(methylnitrosamino)-1-(3-pyridyl-N-oxide)-1-butanol [cytosol] + 4,5-dihydro-4-hydroxy-5-S-glutathionyl-benzo[a]pyrene [cytosol] + 4-bromo-3,5-cyclohexadiene-1,2-dione [cytosol] + 6-[2,3-dihydroxy-1-(hydroxymethyl)propyl]-1,2-dihydro-7-hydroxy-9-methoxy-cyclopenta[c][1]benzopyran-3,4-dione [cytosol] + 7,8-dihydro-7-hydroxy-8-S-glutathionyl-benzo[a]pyrene [cytosol] + 7-hydroxymethyl-12-methylbenz[a]anthracene sulfate [cytosol] + 9-hydroxybenzo[a]pyrene-4,5-oxide [cytosol] + aflatoxin B1-endo-8,9-epoxide [cytosol] + aflatoxin B1-exo-8,9-epoxide-GSH [cytosol] + aflatoxin M1-8,9-epoxide [cytosol] + aflatoxin Q1 [cytosol] + benzo[a]pyrene-7,8-dihydrodiol-9,10-oxide [cytosol] + dichloroacetate [cytosol] + gamma-hydroxy-3-pyridinebutanoate [cytosol] + 2 hydrobromic acid [cytosol] + hydrochloride [cytosol] + nitrogen [cytosol] + NNAL-N-glucuronide [cytosol] + N-nitrosomethanamine [cytosol] + S-(1,2-dichlorovinyl)glutathione [cytosol] + S-(2,2-dichloro-1-hydroxy)ethyl glutathione [cytosol] + S-(2-hydroxyethyl)glutathione [cytosol] + trans-5,6-dihydro-5,6-dihydroxy-7,12-dimethylbenz[a]anthracene [cytosol] + trichloroethanol glucuronide [cytosol] → xenobiotics [extracellular]

6821. 4,5-dihydro-4-hydroxy-5-S-glutathionyl-benzo[a]pyrene glutathione-lyase (epoxide-forming), EC 2.5.1.18
   4,5-dihydro-4-hydroxy-5-S-glutathionyl-benzo[a]pyrene → benzo[a]pyrene-4,5-oxide + GSH + H+  (cytosol)
   Genes: MGST1

6822. Microsomal Epoxide Hydrolase, EC 3.3.2.9
   benzo[a]pyrene-4,5-oxide + H2O → 2 H+ + Benzo[A]Pyrene-4,5-Diol  (cytosol)
   Genes: EPHX2

6823. 4,5-dihydro-4-hydroxy-5-S-glutathionyl-benzo[a]pyrene glutathione-lyase (epoxide-forming) (reversible), EC 2.5.1.18
   benzo[a]pyrene-4,5-oxide + GSH + H+ → 4,5-dihydro-4-hydroxy-5-S-glutathionyl-benzo[a]pyrene  (cytosol)
   Genes: GSTM4

6824. 4,5-dihydro-4-hydroxy-5-S-glutathionyl-benzo[a]pyrene glutathione-lyase (epoxide-forming), EC 2.5.1.18
   4,5-dihydro-4-hydroxy-5-S-glutathionyl-benzo[a]pyrene → benzo[a]pyrene-4,5-oxide + GSH + H+  (cytosol)
   Genes: GSTM4

6825. 4,5-dihydro-4-hydroxy-5-S-glutathionyl-benzo[a]pyrene glutathione-lyase (epoxide-forming) (reversible), EC 2.5.1.18
   benzo[a]pyrene-4,5-oxide + GSH + H+ → 4,5-dihydro-4-hydroxy-5-S-glutathionyl-benzo[a]pyrene  (cytosol)
   Genes: GSTA4

6826. 4,5-dihydro-4-hydroxy-5-S-glutathionyl-benzo[a]pyrene glutathione-lyase (epoxide-forming), EC 2.5.1.18
   4,5-dihydro-4-hydroxy-5-S-glutathionyl-benzo[a]pyrene → benzo[a]pyrene-4,5-oxide + GSH + H+  (cytosol)
   Genes: GSTA4

6827. 4,5-dihydro-4-hydroxy-5-S-glutathionyl-benzo[a]pyrene glutathione-lyase (epoxide-forming) (reversible), EC 2.5.1.18
   benzo[a]pyrene-4,5-oxide + GSH + H+ → 4,5-dihydro-4-hydroxy-5-S-glutathionyl-benzo[a]pyrene  (cytosol)
   Genes: GSTA3

6828. 4,5-dihydro-4-hydroxy-5-S-glutathionyl-benzo[a]pyrene glutathione-lyase (epoxide-forming), EC 2.5.1.18
   4,5-dihydro-4-hydroxy-5-S-glutathionyl-benzo[a]pyrene → benzo[a]pyrene-4,5-oxide + GSH + H+  (cytosol)
   Genes: GSTA3

6829. 4,5-dihydro-4-hydroxy-5-S-glutathionyl-benzo[a]pyrene glutathione-lyase (epoxide-forming) (reversible), EC 2.5.1.18
   benzo[a]pyrene-4,5-oxide + GSH + H+ → 4,5-dihydro-4-hydroxy-5-S-glutathionyl-benzo[a]pyrene  (cytosol)
   Genes: GSTA5

6830. 4,5-dihydro-4-hydroxy-5-S-glutathionyl-benzo[a]pyrene glutathione-lyase (epoxide-forming), EC 2.5.1.18
   4,5-dihydro-4-hydroxy-5-S-glutathionyl-benzo[a]pyrene → benzo[a]pyrene-4,5-oxide + GSH + H+  (cytosol)
   Genes: GSTA5

6831. 4,5-dihydro-4-hydroxy-5-S-glutathionyl-benzo[a]pyrene glutathione-lyase (epoxide-forming) (reversible), EC 2.5.1.18
   benzo[a]pyrene-4,5-oxide + GSH + H+ → 4,5-dihydro-4-hydroxy-5-S-glutathionyl-benzo[a]pyrene  (cytosol)
   Genes: GSTK1

6832. 4,5-dihydro-4-hydroxy-5-S-glutathionyl-benzo[a]pyrene glutathione-lyase (epoxide-forming), EC 2.5.1.18
   4,5-dihydro-4-hydroxy-5-S-glutathionyl-benzo[a]pyrene → benzo[a]pyrene-4,5-oxide + GSH + H+  (cytosol)
   Genes: GSTK1

6833. 4,5-dihydro-4-hydroxy-5-S-glutathionyl-benzo[a]pyrene glutathione-lyase (epoxide-forming) (reversible), EC 2.5.1.18
   benzo[a]pyrene-4,5-oxide + GSH + H+ → 4,5-dihydro-4-hydroxy-5-S-glutathionyl-benzo[a]pyrene  (cytosol)
   Genes: GSTM2

6834. 4,5-dihydro-4-hydroxy-5-S-glutathionyl-benzo[a]pyrene glutathione-lyase (epoxide-forming), EC 2.5.1.18
   4,5-dihydro-4-hydroxy-5-S-glutathionyl-benzo[a]pyrene → benzo[a]pyrene-4,5-oxide + GSH + H+  (cytosol)
   Genes: GSTM2

6835. 4,5-dihydro-4-hydroxy-5-S-glutathionyl-benzo[a]pyrene glutathione-lyase (epoxide-forming) (reversible), EC 2.5.1.18
   benzo[a]pyrene-4,5-oxide + GSH + H+ → 4,5-dihydro-4-hydroxy-5-S-glutathionyl-benzo[a]pyrene  (cytosol)
   Genes: GSTA1

6836. 4,5-dihydro-4-hydroxy-5-S-glutathionyl-benzo[a]pyrene glutathione-lyase (epoxide-forming), EC 2.5.1.18
   4,5-dihydro-4-hydroxy-5-S-glutathionyl-benzo[a]pyrene → benzo[a]pyrene-4,5-oxide + GSH + H+  (cytosol)
   Genes: GSTA1

6837. 4,5-dihydro-4-hydroxy-5-S-glutathionyl-benzo[a]pyrene glutathione-lyase (epoxide-forming) (reversible), EC 2.5.1.18
   benzo[a]pyrene-4,5-oxide + GSH + H+ → 4,5-dihydro-4-hydroxy-5-S-glutathionyl-benzo[a]pyrene  (cytosol)
   Genes: GSTA2

6838. 4,5-dihydro-4-hydroxy-5-S-glutathionyl-benzo[a]pyrene glutathione-lyase (epoxide-forming), EC 2.5.1.18
   4,5-dihydro-4-hydroxy-5-S-glutathionyl-benzo[a]pyrene → benzo[a]pyrene-4,5-oxide + GSH + H+  (cytosol)
   Genes: GSTA2

6839. 4,5-dihydro-4-hydroxy-5-S-glutathionyl-benzo[a]pyrene glutathione-lyase (epoxide-forming) (reversible), EC 2.5.1.18
   benzo[a]pyrene-4,5-oxide + GSH + H+ → 4,5-dihydro-4-hydroxy-5-S-glutathionyl-benzo[a]pyrene  (cytosol)
   Genes: GSTO2

6840. 4,5-dihydro-4-hydroxy-5-S-glutathionyl-benzo[a]pyrene glutathione-lyase (epoxide-forming), EC 2.5.1.18
   4,5-dihydro-4-hydroxy-5-S-glutathionyl-benzo[a]pyrene → benzo[a]pyrene-4,5-oxide + GSH + H+  (cytosol)
   Genes: GSTO2

6841. 4,5-dihydro-4-hydroxy-5-S-glutathionyl-benzo[a]pyrene glutathione-lyase (epoxide-forming) (reversible), EC 2.5.1.18
   benzo[a]pyrene-4,5-oxide + GSH + H+ → 4,5-dihydro-4-hydroxy-5-S-glutathionyl-benzo[a]pyrene  (cytosol)
   Genes: GSTP1

6842. 4,5-dihydro-4-hydroxy-5-S-glutathionyl-benzo[a]pyrene glutathione-lyase (epoxide-forming), EC 2.5.1.18
   4,5-dihydro-4-hydroxy-5-S-glutathionyl-benzo[a]pyrene → benzo[a]pyrene-4,5-oxide + GSH + H+  (cytosol)
   Genes: GSTP1

6843. 4,5-dihydro-4-hydroxy-5-S-glutathionyl-benzo[a]pyrene glutathione-lyase (epoxide-forming) (reversible), EC 2.5.1.18
   benzo[a]pyrene-4,5-oxide + GSH + H+ → 4,5-dihydro-4-hydroxy-5-S-glutathionyl-benzo[a]pyrene  (cytosol)
   Genes: MGST2

6844. 4,5-dihydro-4-hydroxy-5-S-glutathionyl-benzo[a]pyrene glutathione-lyase (epoxide-forming), EC 2.5.1.18
   4,5-dihydro-4-hydroxy-5-S-glutathionyl-benzo[a]pyrene → benzo[a]pyrene-4,5-oxide + GSH + H+  (cytosol)
   Genes: MGST2

6845. 4,5-dihydro-4-hydroxy-5-S-glutathionyl-benzo[a]pyrene glutathione-lyase (epoxide-forming) (reversible), EC 2.5.1.18
   benzo[a]pyrene-4,5-oxide + GSH + H+ → 4,5-dihydro-4-hydroxy-5-S-glutathionyl-benzo[a]pyrene  (cytosol)
   Genes: GSTM1

6846. 4,5-dihydro-4-hydroxy-5-S-glutathionyl-benzo[a]pyrene glutathione-lyase (epoxide-forming), EC 2.5.1.18
   4,5-dihydro-4-hydroxy-5-S-glutathionyl-benzo[a]pyrene → benzo[a]pyrene-4,5-oxide + GSH + H+  (cytosol)
   Genes: GSTM1

6847. 4,5-dihydro-4-hydroxy-5-S-glutathionyl-benzo[a]pyrene glutathione-lyase (epoxide-forming) (reversible), EC 2.5.1.18
   benzo[a]pyrene-4,5-oxide + GSH + H+ → 4,5-dihydro-4-hydroxy-5-S-glutathionyl-benzo[a]pyrene  (cytosol)
   Genes: GSTM5

6848. 4,5-dihydro-4-hydroxy-5-S-glutathionyl-benzo[a]pyrene glutathione-lyase (epoxide-forming), EC 2.5.1.18
   4,5-dihydro-4-hydroxy-5-S-glutathionyl-benzo[a]pyrene → benzo[a]pyrene-4,5-oxide + GSH + H+  (cytosol)
   Genes: GSTM5

6849. 4,5-dihydro-4-hydroxy-5-S-glutathionyl-benzo[a]pyrene glutathione-lyase (epoxide-forming) (reversible), EC 2.5.1.18
   benzo[a]pyrene-4,5-oxide + GSH + H+ → 4,5-dihydro-4-hydroxy-5-S-glutathionyl-benzo[a]pyrene  (cytosol)
   Genes: GSTM3

6850. 4,5-dihydro-4-hydroxy-5-S-glutathionyl-benzo[a]pyrene glutathione-lyase (epoxide-forming), EC 2.5.1.18
   4,5-dihydro-4-hydroxy-5-S-glutathionyl-benzo[a]pyrene → benzo[a]pyrene-4,5-oxide + GSH + H+  (cytosol)
   Genes: GSTM3

6851. 4,5-dihydro-4-hydroxy-5-S-glutathionyl-benzo[a]pyrene glutathione-lyase (epoxide-forming) (reversible), EC 2.5.1.18
   benzo[a]pyrene-4,5-oxide + GSH + H+ → 4,5-dihydro-4-hydroxy-5-S-glutathionyl-benzo[a]pyrene  (cytosol)
   Genes: MGST3

6852. 4,5-dihydro-4-hydroxy-5-S-glutathionyl-benzo[a]pyrene glutathione-lyase (epoxide-forming), EC 2.5.1.18
   4,5-dihydro-4-hydroxy-5-S-glutathionyl-benzo[a]pyrene → benzo[a]pyrene-4,5-oxide + GSH + H+  (cytosol)
   Genes: MGST3

6853. 4,5-dihydro-4-hydroxy-5-S-glutathionyl-benzo[a]pyrene glutathione-lyase (epoxide-forming) (reversible), EC 2.5.1.18
   benzo[a]pyrene-4,5-oxide + GSH + H+ → 4,5-dihydro-4-hydroxy-5-S-glutathionyl-benzo[a]pyrene  (cytosol)
   Genes: GSTO1

6854. 4,5-dihydro-4-hydroxy-5-S-glutathionyl-benzo[a]pyrene glutathione-lyase (epoxide-forming), EC 2.5.1.18
   4,5-dihydro-4-hydroxy-5-S-glutathionyl-benzo[a]pyrene → benzo[a]pyrene-4,5-oxide + GSH + H+  (cytosol)
   Genes: GSTO1